iEcan (maureencarey/paradigm): N-Glycan biosynthesis
Organism: an organism or community that the file does not name
9 reactions.
The model file names no subsystems; reactions are grouped by the subsystem or pathway that their identifiers have in BiGG, VMH, KEGG or MetaCyc, so a group may be only a fragment of its pathway.

reaction | equation | compartment | EC | gene rule | PMID
DOLPMT: Dolichyl-phosphate beta-D-mannosyltransferase | Dolichol phosphate C15H27O4P + GDP-D-mannose => Dolichyl phosphate D mannose + GDP | cytoplasm | - | - | -
GLCNACPT_L: UDP-GlcNAc:dolichol-phosphate GlcNAc phosphotransferase (liver) | 0.1 Dolichol phosphate, human liver homolog + UDP-N-acetyl-D-glucosamine => 0.1 N-Acetyl-D-glucosaminyldiphosphodolichol, human liver homolog + UMP | cytoplasm | - | - | -
GLCNACT_L: UDP-GlcNAc:N-acetyl-D-glucosaminyl diphosphodolichol N-acetyl-D-glucosaminyltransferase (liver) | 0.1 N-Acetyl-D-glucosaminyldiphosphodolichol, human liver homolog + UDP-N-acetyl-D-glucosamine => 0.1 N,N'-Diacetylchitobiosyldiphosphodolichol, human liver homolog + H+ + UDP | cytoplasm | - | - | -
BDMT_L: GDPmannose:chitobiosyldiphosphodolichol beta-D-mannosyltransferase (liver) | 0.1 N,N'-Diacetylchitobiosyldiphosphodolichol, human liver homolog + GDP-D-mannose => GDP + H+ + 0.1 Beta-D-Mannosyldiacetylchitobiosyldiphosphodolichol, human liver homolog | cytoplasm | - | - | -
G13MT_L: Glycolipid 1,3-alpha-D-mannosyltransferase (liver) | GDP-D-mannose + 0.1 Beta-D-Mannosyldiacetylchitobiosyldiphosphodolichol, human liver homolog => GDP + H+ + 0.1 Alpha-D-mannosyl-beta-D-mannosyl-diacylchitobiosyldiphosphodolichol, human liver homolog | cytoplasm | - | - | -
G16MT_L: Glycolipid 1,6-alpha-D-mannosyltransferase (liver) | GDP-D-mannose + 0.1 Alpha-D-mannosyl-beta-D-mannosyl-diacylchitobiosyldiphosphodolichol, human liver homolog => GDP + H+ + 0.1 (alpha-D-mannosyl)2-beta-D-mannosyl-diacetylchitobiosyldiphosphodolichol, human liver homolog | cytoplasm | - | - | -
DOLPMT_L: Dolichyl-phosphate D-mannosyltransferase (liver) | 0.1 Dolichol phosphate, human liver homolog + GDP-D-mannose => 0.1 Dolichyl phosphate D-mannose, human liver homolog + GDP | cytoplasm | - | - | -
GLCNACPT: UDP-GlcNAc:dolichyl-phosphate N-acetylglucosaminephosphotransferase | Dolichol phosphate C15H27O4P + 2 H+ + UDP-N-acetyl-D-glucosamine => PP-Dol(-a1)GlcNAc + UMP | cytoplasm | - | - | -
GLCNACT: UDP-GlcNAc:dolichyl-pyrophosphoryl-GlcNAc GlcNAc transferase | PP-Dol(-a1)GlcNAc + UDP-N-acetyl-D-glucosamine => PP-Dol(-a1)GlcNAc(4-b1)GlcNAc + H+ + UDP | cytoplasm | - | - | -